Selenocompound metabolism - Mesorhizobium sp. AaZ16
KEGG pathway meaa00450
Organism: Mesorhizobium sp. AaZ16 (Prokaryotes > Bacteria > Alphaproteobacteria > Mesorhizobium)
Genes are placed on KEGG's reference pathway by orthology. The organism may not use every step.
Class: Metabolism > Metabolism of other amino acids

[Reactions]
  L-Selenocysteine => L-Alanine + Hydrogen selenide. L-Selenocysteine + Reduced acceptor <=> Hydrogen selenide + L-Alanine + Acceptor (R03599, EC 4.4.1.16). Catalysed by cysteine desulfurase / selenocysteine lyase: ACG873_12665.
  Hydrogen selenide => Selenophosphoric acid. ATP + Hydrogen selenide + H2O <=> AMP + Selenophosphoric acid + Orthophosphate (R03595, EC 2.7.9.3). Catalysed by selenide, water dikinase: selD (ACG873_20095).
  Selenate => Adenylyl selenate. ATP + Selenate <=> Diphosphate + Adenylyl selenate (R04929, EC 2.7.7.4). Catalysed by bifunctional enzyme CysN/CysC: cysN (ACG873_05540), cysN (ACG873_31455); sulfate adenylyltransferase subunit 2: cysD (ACG873_05535).
  Se-Methyl-L-selenocysteine => Methaneselenol. Se-Methyl-L-selenocysteine + H2O <=> Pyruvate + Ammonia + Methaneselenol (R09366, EC 4.4.1.1). Catalysed by cystathionine gamma-lyase: ACG873_15790.
  L-Selenocysteine => L-Selenocystathionine. O-Phosphorylhomoserine + L-Selenocysteine <=> L-Selenocystathionine + Orthophosphate (R04944, EC 2.5.1.48). Catalysed by cystathionine gamma-synthase: ACG873_31330.
  L-Selenocystathionine => Selenohomocysteine. L-Selenocystathionine + H2O <=> Selenohomocysteine + Ammonia + Pyruvate (R04941, EC 4.4.1.13). Catalysed by cysteine-S-conjugate beta-lyase: ACG873_07375.
  Selenohomocysteine => L-Selenomethionine. Selenohomocysteine + 5-Methyltetrahydropteroyltri-L-glutamate <=> L-Selenomethionine + Tetrahydropteroyltri-L-glutamate (R09365, EC 2.1.1.13, 2.1.1.14). Catalysed by 5-methyltetrahydrofolate--homocysteine methyltransferase: bmt (ACG873_14310), ACG873_14395; 5-methyltetrahydropteroyltriglutamate--homocysteine methyltransferase: ACG873_11570.
  L-Selenomethionine => Methaneselenol. L-Selenomethionine + H2O <=> Methaneselenol + Ammonia + 2-Oxobutanoate (R04770, EC 4.4.1.1, 4.4.1.11). Catalysed by cystathionine gamma-lyase: ACG873_15790; methionine-gamma-lyase: ACG873_00995.
  L-Selenomethionine => Selenomethionyl-tRNA(Met). ATP + L-Selenomethionine + tRNA(Met) <=> AMP + Diphosphate + Selenomethionyl-tRNA(Met) (R04773, EC 6.1.1.10). Catalysed by methionyl-tRNA synthetase: metG (ACG873_09515).
  L-Selenocysteine => L-Selenocystathionine. O-Succinyl-L-homoserine + L-Selenocysteine <=> L-Selenocystathionine + Succinate (R04946, EC 2.5.1.48). Catalysed by cystathionine gamma-synthase: ACG873_31330.
  Selenite => Hydrogen selenide. Hydrogen selenide + 3 NADP+ + 3 H2O <=> Selenite + 3 NADPH + 5 H+ (R03596, EC 1.8.1.9). Catalysed by thioredoxin reductase (NADPH): ACG873_10305, ACG873_11945, trxB (ACG873_17980).
  Methylselenic acid => Methaneselenol. 2 NADPH + 2 H+ + Methylselenic acid <=> 2 NADP+ + 2 H2O + Methaneselenol (R09372, EC 1.8.1.9). Catalysed by thioredoxin reductase (NADPH): ACG873_10305, ACG873_11945, trxB.
